Propanoate metabolism in Lacticaseibacillus casei str. Zhang
Subsystem of Lactobacillus casei str. Zhang (Tjmoutinho/Lactobacillus), a genome-scale metabolic model of Lacticaseibacillus casei str. Zhang. It holds 8 reactions and 11 genes.
The model file names no subsystems; reactions are grouped by the subsystem or pathway that their identifiers have in BiGG, VMH, KEGG or MetaCyc, so a group may be only a fragment of its pathway.

- Pyruvate + D-methylmalonyl-CoA <-> Oxaloacetate + Propionyl-CoA in the cytosol. (S)-2-Methyl-3-oxopropanoyl-CoA:pyruvate carboxyltransferase (EC 2.1.3.1), encoded by 498216_._13_._peg_._1396.
- Pyruvate + Malonyl-CoA <-> Acetyl-CoA + Oxaloacetate in the cytosol. Malonyl-CoA:pyruvate carboxytransferase (EC 2.1.3.1), encoded by 498216_._13_._peg_._1396.
- CoA + 2-Oxobutyrate <-> Formate + Propionyl-CoA in the cytosol. propanoyl-CoA:formate C-propanoyltransferase (EC 2.3.1.-, 2.3.1.54), encoded by 498216_._13_._peg_._1348.
- Phosphate + Propionyl-CoA <-> CoA + Propionyl phosphate in the cytosol. propanoyl-CoA:phosphate propanoyltransferase (EC 2.3.1.-, 2.3.1.222, 2.3.1.8), encoded by 498216_._13_._peg_._897.
- ATP + Propionate <-> ADP + Propionyl phosphate in the cytosol. ATP:propanoate phosphotransferase (EC 2.7.2.1, 2.7.2.15), encoded by 498216_._13_._peg_._184 or 498216_._13_._peg_._2068.
- NADP + CoA + 3-Oxopropanoate <-> NADPH + H+ + Malonyl-CoA in the cytosol. 3-oxopropanoate:NADP+ oxidoreductase (CoA-malonylating) (EC 1.2.1.-, 1.2.1.18, 1.2.1.75), encoded by 498216_._13_._peg_._109.
- H2O + D-methylmalonyl-CoA <-> CoA + H+ + Methylmalonate in the cytosol. (S)-Methylmalonyl-CoA hydrolase (EC 3.1.2.17), encoded by 498216_._13_._peg_._1856.
- NAD + 2-Hydroxybutyrate <-> NADH + H+ + 2-Oxobutyrate in the cytosol. 2-Hydroxybutyrate:NAD+ oxidoreductase (EC 1.1.1.27), encoded by 498216_._13_._peg_._1254 or 498216_._13_._peg_._2429 or 498216_._13_._peg_._2487 or 498216_._13_._peg_._546.

Genes: 498216_._13_._peg_._1396, 498216_._13_._peg_._1348, 498216_._13_._peg_._109, 498216_._13_._peg_._897, 498216_._13_._peg_._184, 498216_._13_._peg_._2068, 498216_._13_._peg_._1856, 498216_._13_._peg_._1254, 498216_._13_._peg_._2429, 498216_._13_._peg_._2487, 498216_._13_._peg_._546